Cardiolipin Biosynthesis CL(10:0/i-15:0/i-18:0/25:0) (SMP0181609)

Organism: Homo sapiens
Category: Metabolic

Summary:
Cardiolipin (CL) is an important component of the inner mitochondrial membrane where it constitutes about 20% of the total lipid composition. It is essential for the optimal function of numerous enzymes that are involved in mitochondrial energy metabolism (Wikipedia). Cardiolipin biosynthesis occurs mainly in the mitochondria, but there also exists an alternative synthesis route for CDP-diacylglycerol that takes place in the endoplasmic reticulum. This second route may supplement this pathway. All membrane-localized enzymes are coloured dark green in the image. First, dihydroxyacetone phosphate (or glycerone phosphate) from glycolysis is used by the cytosolic enzyme glycerol-3-phosphate dehydrogenase [NAD(+)] to synthesize sn-glycerol 3-phosphate. Second, the mitochondrial outer membrane enzyme glycerol-3-phosphate acyltransferase esterifies an acyl-group to the sn-1 position of sn-glycerol 3-phosphate to form 1-acyl-sn-glycerol 3-phosphate (lysophosphatidic acid or LPA). Third, the enzyme 1-acyl-sn-glycerol-3-phosphate acyltransferase converts LPA into phosphatidic acid (PA or 1,2-diacyl-sn-glycerol 3-phosphate) by esterifying an acyl-group to the sn-2 position of the glycerol backbone. PA is then transferred to the inner mitochondrial membrane to continue cardiolipin synthesis. Fourth, magnesium-dependent phosphatidate cytidylyltransferase catalyzes the conversion of PA into CDP-diacylglycerol. Fifth, CDP-diacylglycerol--glycerol-3-phosphate 3-phosphatidyltransferase synthesizes phosphatidylglycerophosphate (PGP). Sixth, phosphatidylglycerophosphatase and protein-tyrosine phosphatase dephosphorylates PGP to form phosphatidylglycerol (PG). Last, cardiolipin synthase catalyzes the synthesis of cardiolipin by transferring a phosphatidyl group from a second CDP-diacylglycerol to PG. It requires a divalent metal cation cofactor.

References:
PMID 16678169, PMID 21173190, PMID 22409430, PMID 18238778, PMID 16460752, PMID 24549054, PMID 7772607, PMID 14702039, PMID 17974005